Exchange/demand reaction in Blautia nov ERR2230130
Subsystem of AGORA2 Blautia nov ERR2230130, a genome-scale metabolic model of Blautia nov ERR2230130, version 2.01. It holds 116 reactions and 125 genes.

1. Demand for ATP, Cytosolic (DM_atp_c_)
   ATP + H2O -> ADP + H+ + phosphate  (cytosol)

2. DNA replication (dreplication)
   -> DNA replication  (cytosol)
   Genes: (ERR2230130.contigs.RAST.CDS.671 or ERR2230130.contigs.RAST.CDS.1529 or ERR2230130.contigs.RAST.CDS.3005 or ERR2230130.contigs.RAST.CDS.2197 or ERR2230130.contigs.RAST.CDS.2186 or ERR2230130.contigs.RAST.CDS.143 or ERR2230130.contigs.RAST.CDS.1528) and ERR2230130.contigs.RAST.CDS.575 and (ERR2230130.contigs.RAST.CDS.91 or ERR2230130.contigs.RAST.CDS.2040) and ERR2230130.contigs.RAST.CDS.3024 and unknown gene and ERR2230130.contigs.RAST.CDS.1430 and ERR2230130.contigs.RAST.CDS.251 and unknown gene and (ERR2230130.contigs.RAST.CDS.1135 or ERR2230130.contigs.RAST.CDS.244) and (ERR2230130.contigs.RAST.CDS.1136 or ERR2230130.contigs.RAST.CDS.243) and ERR2230130.contigs.RAST.CDS.1548 and ERR2230130.contigs.RAST.CDS.1429 and unknown gene and ERR2230130.contigs.RAST.CDS.2635 and (ERR2230130.contigs.RAST.CDS.1489 or ERR2230130.contigs.RAST.CDS.479 or ERR2230130.contigs.RAST.CDS.2928) and (ERR2230130.contigs.RAST.CDS.3378 or ERR2230130.contigs.RAST.CDS.2336 or ERR2230130.contigs.RAST.CDS.2201 or ERR2230130.contigs.RAST.CDS.2574) and ERR2230130.contigs.RAST.CDS.1210 and (ERR2230130.contigs.RAST.CDS.690 or ERR2230130.contigs.RAST.CDS.114 or ERR2230130.contigs.RAST.CDS.1624 or ERR2230130.contigs.RAST.CDS.453 or ERR2230130.contigs.RAST.CDS.1115 or ERR2230130.contigs.RAST.CDS.3435) and unknown gene and ERR2230130.contigs.RAST.CDS.870 and ERR2230130.contigs.RAST.CDS.3066 and ERR2230130.contigs.RAST.CDS.869 and (ERR2230130.contigs.RAST.CDS.1972 or ERR2230130.contigs.RAST.CDS.569)

3. Protein biosynthesis (pbiosynthesis)
   -> Protein biosynthesis  (cytosol)
   Genes: ERR2230130.contigs.RAST.CDS.666 and ERR2230130.contigs.RAST.CDS.3261 and ERR2230130.contigs.RAST.CDS.1505 and ERR2230130.contigs.RAST.CDS.3258 and ERR2230130.contigs.RAST.CDS.889 and ERR2230130.contigs.RAST.CDS.3243 and ERR2230130.contigs.RAST.CDS.1428 and ERR2230130.contigs.RAST.CDS.3267 and ERR2230130.contigs.RAST.CDS.3375 and ERR2230130.contigs.RAST.CDS.333 and ERR2230130.contigs.RAST.CDS.3275 and ERR2230130.contigs.RAST.CDS.206 and ERR2230130.contigs.RAST.CDS.1207 and ERR2230130.contigs.RAST.CDS.3001 and ERR2230130.contigs.RAST.CDS.3260 and ERR2230130.contigs.RAST.CDS.1401 and ERR2230130.contigs.RAST.CDS.3274 and ERR2230130.contigs.RAST.CDS.218 and ERR2230130.contigs.RAST.CDS.2558 and ERR2230130.contigs.RAST.CDS.3265 and ERR2230130.contigs.RAST.CDS.2395 and ERR2230130.contigs.RAST.CDS.1106 and ERR2230130.contigs.RAST.CDS.160 and ERR2230130.contigs.RAST.CDS.2396 and ERR2230130.contigs.RAST.CDS.3244 and ERR2230130.contigs.RAST.CDS.3255 and ERR2230130.contigs.RAST.CDS.1108 and ERR2230130.contigs.RAST.CDS.3256 and ERR2230130.contigs.RAST.CDS.2120 and ERR2230130.contigs.RAST.CDS.3263 and ERR2230130.contigs.RAST.CDS.1504 and unknown gene and ERR2230130.contigs.RAST.CDS.2516 and ERR2230130.contigs.RAST.CDS.2100 and ERR2230130.contigs.RAST.CDS.911 and ERR2230130.contigs.RAST.CDS.2453 and ERR2230130.contigs.RAST.CDS.3377 and ERR2230130.contigs.RAST.CDS.3246 and ERR2230130.contigs.RAST.CDS.2250 and ERR2230130.contigs.RAST.CDS.2720 and ERR2230130.contigs.RAST.CDS.3266 and ERR2230130.contigs.RAST.CDS.2645 and (ERR2230130.contigs.RAST.CDS.1105 or ERR2230130.contigs.RAST.CDS.2119) and ERR2230130.contigs.RAST.CDS.1583 and ERR2230130.contigs.RAST.CDS.3268 and ERR2230130.contigs.RAST.CDS.3245 and ERR2230130.contigs.RAST.CDS.3061 and (ERR2230130.contigs.RAST.CDS.1950 or ERR2230130.contigs.RAST.CDS.1958) and ERR2230130.contigs.RAST.CDS.3259 and ERR2230130.contigs.RAST.CDS.2782 and ERR2230130.contigs.RAST.CDS.3271 and ERR2230130.contigs.RAST.CDS.2109 and ERR2230130.contigs.RAST.CDS.3241 and ERR2230130.contigs.RAST.CDS.3269 and ERR2230130.contigs.RAST.CDS.667 and ERR2230130.contigs.RAST.CDS.3262 and ERR2230130.contigs.RAST.CDS.3264 and ERR2230130.contigs.RAST.CDS.2248 and ERR2230130.contigs.RAST.CDS.3304 and ERR2230130.contigs.RAST.CDS.2623 and ERR2230130.contigs.RAST.CDS.1107 and unknown gene and ERR2230130.contigs.RAST.CDS.431 and ERR2230130.contigs.RAST.CDS.2780 and ERR2230130.contigs.RAST.CDS.3257 and ERR2230130.contigs.RAST.CDS.3379 and unknown gene and ERR2230130.contigs.RAST.CDS.478 and ERR2230130.contigs.RAST.CDS.2249 and ERR2230130.contigs.RAST.CDS.3075 and ERR2230130.contigs.RAST.CDS.3270 and ERR2230130.contigs.RAST.CDS.161 and ERR2230130.contigs.RAST.CDS.3272 and ERR2230130.contigs.RAST.CDS.332 and ERR2230130.contigs.RAST.CDS.1546 and ERR2230130.contigs.RAST.CDS.907 and ERR2230130.contigs.RAST.CDS.3273

4. RNA transcription (rtranscription)
   -> RNA transcription  (cytosol)
   Genes: unknown gene and ERR2230130.contigs.RAST.CDS.3242 and ERR2230130.contigs.RAST.CDS.2636 and ERR2230130.contigs.RAST.CDS.2620 and unknown gene and ERR2230130.contigs.RAST.CDS.1116 and ERR2230130.contigs.RAST.CDS.2391 and ERR2230130.contigs.RAST.CDS.2392 and unknown gene and ERR2230130.contigs.RAST.CDS.596 and ERR2230130.contigs.RAST.CDS.3069 and ERR2230130.contigs.RAST.CDS.2445 and ERR2230130.contigs.RAST.CDS.1427

Boundary reactions, cytosol, leaves the system: 4-Hydroxy-benzyl alcohol; 5-deoxyribose; Hydroquinone; Biotin.

Boundary reactions, cytosol, both ways: 4,5-dihydroxy-2,3-pentanedione; Produced biomass; Peptidoglycan polymer (n-1 subunits).

Boundary reactions, extracellular space, both ways: 1,2-Diacyl-sn-glycerol (dioctadecanoyl, n-C18:0); meso-2,6-Diaminoheptanedioate; Acetate; Acetaldehyde; N-acetyl-D-glucosamine; Adenosylcobalamin; D-alanine; L-alanine; L-alanyl-L-aspartate; L-alanyl-L-glutamine; L-alanyl-L-glutamate; L-alanylglycine; L-alanyl-L-histidine; L-alanyl-L-leucine; L-alanyl-L-threonine; L-arabinose; Arabinotriose; Arbutin; L-arginine; Biotin; calcium(2+); Cob(I)alamin; Cob(II)alamin; Cadmium; L-cysteinylglycine; Chloride; Carbon dioxide; Co2+; Cu2+; Dextrin; 2-deoxy-D-ribose; Ethanol; Fe2+; Fe3+; Folate; Formate; D-Fructose; Fumarate; D-Galactose; galactitol; D-Glucosamine; D-glucose; L-glutamate; Glycyl-L-asparagine; Glycyl-L-aspartate; Glycerol 3-phosphate; Gly-Cys; Glycyl-L-glutamine; Glycyl-L-glutamate; Glycylleucine; Glycyl-L-methionine; Glycylphenylalanine; Glycylproline; Glycyl-L-tyrosine; proton; Hydrogen; Water; Hg2+; L-histidine; Hypoxanthine; L-isoleucine; potassium; D-lactate; L-lactate; L-leucine; Maltose; Maltohexaose; maltotriose; D-Mannose; L-methionine; L-methionyl-L-alanine; magnesium; Mn2+; D-Mannitol; Molybdate; Menaquinone 7; Sodium; Ammonium; Nitrite; O2; Ornithine; Lead; L-phenylalanine; Protoheme; hydrogenphosphate; L-proline; Putrescine; D-ribose; Riboflavin; Salicin; D-glucitol; L-serine; Siroheme; sulfate; Spermidine; Stachyose; Succinate; Sucrose; Trehalose; thiosulfate(2-); L-tyrosine; uracil; L-valine; aldehydo-D-xylose; Zinc.